# Cardiolipin Biosynthesis CL(i-15:0/i-19:0/23:0/25:0) (PW613142)

Organism: Bos taurus
Category: Metabolic
Propagated by homology from PW496174

## Reactions among these elements
1. Dihydroxyacetone phosphate + NADH => Glycerol 3-phosphate + NAD; catalysed by Glycerol-3-phosphate dehydrogenase [NAD(+)], cytoplasmic (GPD1)
2. Isopentadecanoyl-CoA + Glycerol 3-phosphate => Coenzyme A + LysoPA(i-15:0/0:0); catalysed by Glycerol-3-phosphate acyltransferase

## Proteins
Glycerol-3-phosphate dehydrogenase [NAD(+)], cytoplasmic (GPD1, Q5EA88); Glycerol-3-phosphate dehydrogenase [NAD(+)], cytoplasmic (GPD1, Q2HJE6); Phosphatidate cytidylyltransferase 2 (CDS2, A0JNC1); CDP-diacylglycerol--glycerol-3-phosphate 3-phosphatidyltransferase, mitochondrial (PGS1, Q2KJ28); Glycerol-3-phosphate acyltransferase; 1-Acyl-sn-glycerol-3-phosphate acyltransferase epsilon; Phosphatidylglycerophosphatase and protein-tyrosine phosphatase 1; Cardiolipin synthase

## Genes in the diagram
GPAM, AGPAT4, PTPMT1, CRLS1

## Metabolites
CDP-DG(i-15:0/i-19:0); Coenzyme A; Cytidine monophosphate; Cytidine triphosphate; Dihydroxyacetone phosphate; Glycerol 3-phosphate; Hydrogen Ion; Isononadecanoyl-CoA; Isopentadecanoyl-CoA; LysoPA(i-15:0/0:0); NAD; NADH; PG(16:0/16:0); Phosphate; Pyrophosphate; Water

## Description
Cardiolipin (CL) is an important component of the inner mitochondrial membrane where it constitutes about 20% of the total lipid composition. It is essential for the optimal function of numerous enzymes that are involved in mitochondrial energy metabolism (Wikipedia). Cardiolipin biosynthesis occurs mainly in the mitochondria, but there also exists an alternative synthesis route for CDP-diacylglycerol that takes place in the endoplasmic reticulum. This second route may supplement this pathway. All membrane-localized enzymes are coloured dark green in the image. First, dihydroxyacetone phosphate (or glycerone phosphate) from glycolysis is used by the cytosolic enzyme glycerol-3-phosphate dehydrogenase [NAD(+)] to synthesize sn-glycerol 3-phosphate. Second, the mitochondrial outer membrane enzyme glycerol-3-phosphate acyltransferase esterifies an acyl-group to the sn-1 position of sn-glycerol 3-phosphate to form 1-acyl-sn-glycerol 3-phosphate (lysophosphatidic acid or LPA). Third, the enzyme 1-acyl-sn-glycerol-3-phosphate acyltransferase converts LPA into phosphatidic acid (PA or 1,2-diacyl-sn-glycerol 3-phosphate) by esterifying an acyl-group to the sn-2 position of the glycerol backbone. PA is then transferred to the inner mitochondrial membrane to continue cardiolipin synthesis. Fourth, magnesium-dependent phosphatidate cytidylyltransferase catalyzes the conversion of PA into CDP-diacylglycerol. Fifth, CDP-diacylglycerol--glycerol-3-phosphate 3-phosphatidyltransferase synthesizes phosphatidylglycerophosphate (PGP). Sixth, phosphatidylglycerophosphatase and protein-tyrosine phosphatase dephosphorylates PGP to form phosphatidylglycerol (PG). Last, cardiolipin synthase catalyzes the synthesis of cardiolipin by transferring a phosphatidyl group from a second CDP-diacylglycerol to PG. It requires a divalent metal cation cofactor.